AGORA2 Bacteroides vulgatus ERR2230128: Bile acid metabolism
Organism: Bacteroides vulgatus ERR2230128
3 reactions.

- Cholate + NAD+ ⇌ 3alpha,12alpha-Dihydroxy-7-oxo-5beta-cholanate + H+ + NADH in the cytosol. 7-alpha-hydroxysteroid dehydrogenase, no gene assigned.
- Cholate [periplasm] + NAD+ [cytosol] ⇌ 3alpha,12alpha-Dihydroxy-7-oxo-5beta-cholanate [periplasm] + H+ [cytosol] + NADH [cytosol]. 7-alpha hydroxysteroid dehydrogenase, NAD+ dependent, cholate specific, periplasmatic, no gene assigned.
- chenodeoxycholate [periplasm] + NAD+ [cytosol] ⇌ 7-Dehydrochenodeoxycholate [periplasm] + H+ [cytosol] + NADH [cytosol]. 7-alpha hydroxysteroid dehydrogenase, NAD+ dependent, chenodeoxycholate specific, periplasmatic, no gene assigned.